Sterol Biosynthesis in Lactiplantibacillus plantarum WCFS1
Subsystem of MD2_refined (SystemsBioinformatics/pub-data), a genome-scale metabolic model of Lactiplantibacillus plantarum WCFS1. It holds 3 reactions and 3 genes.

- ATP + R Mevalonate => R 5 Phosphomevalonate + ADP + H+ in the cytosol. Mevalonate kinase  atp (EC 2.7.1.36), encoded by lp_1735.
- R 5 Diphosphomevalonate + ATP => ADP + CO2 + Isopentenyl diphosphate + Phosphate in the cytosol. Diphosphomevalonate decarboxylase (EC 4.1.1.33), encoded by lp_1734.
- CoA + R Mevalonate + 2 NADP+ <=> 2 H+ + Hydroxymethylglutaryl CoA + 2 NADPH in the cytosol. Hydroxymethylglutaryl CoA reductase (EC 1.1.1.34), encoded by lp_0447.

Genes: lp_1735, lp_1734, lp_0447